Cardiolipin Biosynthesis CL(18:2(9Z,12Z)/18:4(6Z,9Z,12Z,15Z)/22:5(7Z,10Z,13Z,16Z,19Z)/22:5(7Z,10Z,13Z,16Z,19Z)) (SMP0657796)

Organism: Rattus norvegicus
Category: Metabolite Pathway / Metabolic

Summary:
Cardiolipin (CL) is an important component of the inner mitochondrial membrane where it constitutes about 20% of the total lipid composition. It is essential for the optimal function of numerous enzymes that are involved in mitochondrial energy metabolism (Wikipedia). Cardiolipin biosynthesis occurs mainly in the mitochondria, but there also exists an alternative synthesis route for CDP-diacylglycerol that takes place in the endoplasmic reticulum. This second route may supplement this pathway. All membrane-localized enzymes are coloured dark green in the image. First, dihydroxyacetone phosphate (or glycerone phosphate) from glycolysis is used by the cytosolic enzyme glycerol-3-phosphate dehydrogenase [NAD(+)] to synthesize sn-glycerol 3-phosphate. Second, the mitochondrial outer membrane enzyme glycerol-3-phosphate acyltransferase esterifies an acyl-group to the sn-1 position of sn-glycerol 3-phosphate to form 1-acyl-sn-glycerol 3-phosphate (lysophosphatidic acid or LPA). Third, the enzyme 1-acyl-sn-glycerol-3-phosphate acyltransferase converts LPA into phosphatidic acid (PA or 1,2-diacyl-sn-glycerol 3-phosphate) by esterifying an acyl-group to the sn-2 position of the glycerol backbone. PA is then transferred to the inner mitochondrial membrane to continue cardiolipin synthesis. Fourth, magnesium-dependent phosphatidate cytidylyltransferase catalyzes the conversion of PA into CDP-diacylglycerol. Fifth, CDP-diacylglycerol--glycerol-3-phosphate 3-phosphatidyltransferase synthesizes phosphatidylglycerophosphate (PGP). Sixth, phosphatidylglycerophosphatase and protein-tyrosine phosphatase dephosphorylates PGP to form phosphatidylglycerol (PG). Last, cardiolipin synthase catalyzes the synthesis of cardiolipin by transferring a phosphatidyl group from a second CDP-diacylglycerol to PG. It requires a divalent metal cation cofactor.

References:
PMID 15057822, PMID 22673903, PMID 15489334, PMID 15632090